Tryptophan metabolism in an organism or community that the file does not name
Subsystem of SRR9220658.asm1 (Gibbons-Lab/2021_microbiome_course_data), a genome-scale metabolic model of an organism or community that the file does not name. It holds 3 reactions and 9 genes.
The model file names no subsystems; reactions are grouped by the subsystem or pathway that their identifiers have in BiGG, VMH, KEGG or MetaCyc, so a group may be only a fragment of its pathway.

1. Aldehyde dehydrogenase (indole-3-acetaldehyde, NAD), EC 1.2.1.3
   H2O + Indole 3 acetaldehyde + NAD+ => 2 H+ + Indole 3 acetate + NADH  (cytosol)
   Genes: k141_203_178 or k141_27_49 or k141_39_44 or k141_93_135

2. ODH2E
   2 Oxoadipate + CoA + NAD+ => CO2 + Glutaryl-CoA mitochondria + NADH  (cytosol)
   Genes: k141_118_27

3. Tryptophan transaminase, EC 2.6.1.27
   2-Oxoglutarate + L-Tryptophan <=> L-Glutamate + Indolepyruvate  (cytosol)
   Genes: k141_118_132 or k141_146_110 or k141_146_185 or k141_169_48